# Degradation of aromatic compounds - Candidatus Symbiobacter mobilis
KEGG pathway cbx01220
Organism: Candidatus Symbiobacter mobilis (Prokaryotes > Bacteria > Betaproteobacteria > Symbiobacter)
The steps and any description are KEGG's general ones. This genome's genes are matched to them by orthology.
Class: Pathway map

[Reactions]
* Phenol => 4-Hydroxybenzoate. 4-Hydroxybenzoate <=> Phenol + CO2 (R01238, EC 4.1.1.61). Catalysed by flavin prenyltransferase: ubiX (Cenrod_0181).
